Naphthalene degradation - Bacillus cereus B4264
KEGG pathway bcb00626
Organism: Bacillus cereus B4264 (Prokaryotes > Bacteria > Bacilli > Bacillus)
Projected from a reference pathway through KEGG orthologs, so not all of it need apply to this organism.
Class: Metabolism > Xenobiotics biodegradation and metabolism

## Reactions
- 1-Hydroxymethylnaphthalene => 1-Naphthaldehyde. 1-Hydroxymethylnaphthalene + NAD+ <=> 1-Naphthaldehyde + NADH + H+ (R06917, EC 1.1.1.1). Catalysed by alcohol dehydrogenase: BCB4264_A3507, BCB4264_A2561; S-(hydroxymethyl)glutathione dehydrogenase / alcohol dehydrogenase: BCB4264_A3114; acetaldehyde dehydrogenase / alcohol dehydrogenase: BCB4264_A4490; alcohol dehydrogenase, propanol-preferring: BCB4264_A2248.
- (2-Naphthyl)methanol => 2-Naphthaldehyde. (2-Naphthyl)methanol + NAD+ <=> 2-Naphthaldehyde + NADH + H+ (R06927, EC 1.1.1.1). Catalysed by alcohol dehydrogenase: BCB4264_A3507, BCB4264_A2561; S-(hydroxymethyl)glutathione dehydrogenase / alcohol dehydrogenase: BCB4264_A3114; acetaldehyde dehydrogenase / alcohol dehydrogenase: BCB4264_A4490; alcohol dehydrogenase, propanol-preferring: BCB4264_A2248.
